Glutamine/Glutamate/Aspartate/Asparagine Biosynthesis in an organism or community that the file does not name
Subsystem of 2015_07_22_model (marichards/methanococcus), a genome-scale metabolic model of an organism or community that the file does not name. It holds 4 reactions and 5 genes.

1. L-Aspartate:ammonia ligase (AMP-forming), EC 6.3.1.1
   ATP + L-Aspartate + NH3 → PPi + AMP + L-Asparagine  (cytosol)
   Genes: mmp0918

2. L-Glutamate:ammonia ligase (ADP-forming), EC 6.3.1.2
   ATP + NH3 + L-Glutamate → H + Phosphate + ADP + L-Glutamine  (cytosol)
   Genes: mmp1206

3. L-Glutamate:NADP+ oxidoreductase (transaminating), EC 1.4.1.13
   NADP + 2 L-Glutamate ⇌ H + NADPH + L-Glutamine + 2-Oxoglutarate  (cytosol)
   Genes: mmp0082 and mmp0081 and mmp0080

4. L-aspartate:L-glutamine amido-ligase (AMP-forming), EC 6.3.5.4
   H2O + ATP + L-Aspartate + L-Glutamine → PPi + L-Glutamate + AMP + L-Asparagine  (cytosol)
   Genes: mmp0918

Genes: mmp1206, mmp0082, mmp0081, mmp0080, mmp0918